Cardiolipin Biosynthesis CL(16:0/22:5(4Z,7Z,10Z,13Z,16Z)/18:0/22:5(4Z,7Z,10Z,13Z,16Z)) (SMP0077552, PW078568)

Organism: Bos taurus
Category: Metabolite Pathway / Metabolic
Propagated by homology from SMP0027355

Summary:
Cardiolipin (CL) is an important component of the inner mitochondrial membrane where it constitutes about 20% of the total lipid composition. It is essential for the optimal function of numerous enzymes that are involved in mitochondrial energy metabolism. (Wikipedia) Cardiolipin biosynthesis occurs mainly in the mitochondria, but there also exists an alternative synthesis route for CDP-diacylglycerol that takes place in the endoplasmic reticulum. This second route may supplement this pathway. All membrane-localized enzymes are coloured dark green in the image. First, dihydroxyacetone phosphate (or glycerone phosphate) from glycolysis is used by the cytosolic enzyme glycerol-3-phosphate dehydrogenase [NAD(+)] to synthesize sn-glycerol 3-phosphate. Second, the mitochondrial outer membrane enzyme glycerol-3-phosphate acyltransferase esterifies an acyl-group to the sn-1 position of sn-glycerol 3-phosphate to form 1-acyl-sn-glycerol 3-phosphate (lysophosphatidic acid or LPA). Third, the enzyme 1-acyl-sn-glycerol-3-phosphate acyltransferase converts LPA into phosphatidic acid (PA or 1,2-diacyl-sn-glycerol 3-phosphate) by esterifying an acyl-group to the sn-2 position of the glycerol backbone. PA is then transferred to the inner mitochondrial membrane to continue cardiolipin synthesis. Fourth, magnesium-dependent phosphatidate cytidylyltransferase catalyzes the conversion of PA into CDP-diacylglycerol. Fifth, CDP-diacylglycerol--glycerol-3-phosphate 3-phosphatidyltransferase synthesizes phosphatidylglycerophosphate (PGP). Sixth, phosphatidylglycerophosphatase and protein-tyrosine phosphatase dephosphorylates PGP to form phosphatidylglycerol (PG). Last, cardiolipin synthase catalyzes the synthesis of cardiolipin by transferring a phosphatidyl group from a second CDP-diacylglycerol to PG. It requires a divalent metal cation cofactor.

Proteins:
Glycerol-3-phosphate dehydrogenase [NAD(+)], cytoplasmic (GPD1, Q5EA88); Phosphatidate cytidylyltransferase 2 (CDS2, A0JNC1); Dihydroxyacetone phosphate acyltransferase (GNPAT, A4IF87); CDP-diacylglycerol--glycerol-3-phosphate 3-phosphatidyltransferase, mitochondrial (PGS1, Q2KJ28); CRLS1 protein (CRLS1, A5PJS7); Protein tyrosine phosphatase, mitochondrial 1 (PTPMT1, Q2NKZ7); 1-acyl-sn-glycerol-3-phosphate acyltransferase delta (AGPAT4, Q5E9R2)

Metabolites:
CDP-DG(16:0/22:5(4Z,7Z,10Z,13Z,16Z)); CDP-DG(18:0/22:5(4Z,7Z,10Z,13Z,16Z)); CL(16:0/22:5(4Z,7Z,10Z,13Z,16Z)/18:0/22:5(4Z,7Z,10Z,13Z,16Z)); Coenzyme A; Cytidine monophosphate; Cytidine triphosphate; Dihydroxyacetone phosphate; Glycerol 3-phosphate; Hydrogen Ion; LPA(16:0/0:0); NAD; NADH; Osbondoyl-CoA; PA(16:0/22:5(4Z,7Z,10Z,13Z,16Z)); PG(16:0/22:5(4Z,7Z,10Z,13Z,16Z)); PGP(16:0/22:5(4Z,7Z,10Z,13Z,16Z)); Palmityl-CoA; Phosphate; Pyrophosphate; Water

Reactions and transport:
1. NADH + Dihydroxyacetone phosphate + Hydrogen Ion => NAD + Glycerol 3-phosphate; catalyst: Glycerol-3-phosphate dehydrogenase [NAD(+)], cytoplasmic (GPD1)
2. Palmityl-CoA + Glycerol 3-phosphate => Coenzyme A + LPA(16:0/0:0); catalyst: Dihydroxyacetone phosphate acyltransferase (GNPAT)
3. Osbondoyl-CoA + LPA(16:0/0:0) => Coenzyme A + PA(16:0/22:5(4Z,7Z,10Z,13Z,16Z)); catalyst: 1-acyl-sn-glycerol-3-phosphate acyltransferase delta (AGPAT4)
4. Transport: PA(16:0/22:5(4Z,7Z,10Z,13Z,16Z)) [Mitochondrial Outer Membrane] => PA(16:0/22:5(4Z,7Z,10Z,13Z,16Z)) [Mitochondrial Inner Membrane]
5. PA(16:0/22:5(4Z,7Z,10Z,13Z,16Z)) + Cytidine triphosphate => CDP-DG(16:0/22:5(4Z,7Z,10Z,13Z,16Z)) + Pyrophosphate; catalyst: Phosphatidate cytidylyltransferase 2 (CDS2); EC 2.7.7.41
6. CDP-DG(16:0/22:5(4Z,7Z,10Z,13Z,16Z)) + Glycerol 3-phosphate => Cytidine monophosphate + PGP(16:0/22:5(4Z,7Z,10Z,13Z,16Z)); catalyst: CDP-diacylglycerol--glycerol-3-phosphate 3-phosphatidyltransferase, mitochondrial (PGS1); EC 2.7.8.5
7. Water + PGP(16:0/22:5(4Z,7Z,10Z,13Z,16Z)) => PG(16:0/22:5(4Z,7Z,10Z,13Z,16Z)) + Phosphate; catalyst: Protein tyrosine phosphatase, mitochondrial 1 (PTPMT1)
8. CDP-DG(18:0/22:5(4Z,7Z,10Z,13Z,16Z)) + PG(16:0/22:5(4Z,7Z,10Z,13Z,16Z)) => Cytidine monophosphate + CL(16:0/22:5(4Z,7Z,10Z,13Z,16Z)/18:0/22:5(4Z,7Z,10Z,13Z,16Z)); catalyst: CRLS1 protein (CRLS1)

Linked pathways:
Glycolysis via Dihydroxyacetone phosphate

References:
PMID 22409430, PMID 16305752, PMID 19393038